Acarbose and validamycin biosynthesis - Pseudomonas brassicacearum DF41
KEGG pathway pbc00525
Organism: Pseudomonas brassicacearum DF41 (Prokaryotes > Bacteria > other Gammaproteobacteria > Pseudomonas)
Projected from a reference pathway through KEGG orthologs, so not all of it need apply to this organism.
Class: Metabolism > Biosynthesis of other secondary metabolites

[Reactions]
- D-Glucose 1-phosphate => dTDP-glucose. dTTP + D-Glucose 1-phosphate <=> Diphosphate + dTDP-glucose (R02328, EC 2.7.7.24). Catalysed by glucose-1-phosphate thymidylyltransferase: CD58_01445.
- dTDP-glucose => dTDP-4-oxo-6-deoxy-D-glucose. dTDP-glucose <=> dTDP-4-oxo-6-deoxy-D-glucose + H2O (R06513, EC 4.2.1.46). Catalysed by dTDP-glucose 4,6-dehydratase: CD58_01450.

[Compounds on the reference map, across all species]
D-Glucose 1-phosphate; dTDP-glucose; dTDP-4-amino-4,6-dideoxy-D-glucose; Acarbose; dTDP-4-oxo-6-deoxy-D-glucose; Validamycin A; 2-epi-5-epi-Valiolone; 2-epi-5-epi-Valiolone 7-phosphate; 5-epi-Valiolone 7-phosphate; 5-epi-Valiolone; 2-Keto-5-epi-valiolone; Valienone; Valienone 7-phosphate; Salbostatin; Cetoniacytone A; Validoxylamine A; alpha-D-Sedoheptulopyranose 7-phosphate; Acarbose 7IV-phosphate; 5-epi-Valiolol 7-phosphate; 1-epi-Valienol 7-phosphate; 1,7-Diphospho-1-epi-valienol; NDP-1-epi-valienol 7-phosphate; dTDP-acarviose-7-phosphate; 1-epi-Valienol 1-phosphate; NDP-1-epi-valienol; Salbostatin 6'-phosphate; Validamine 7-phosphate; Validone 7-phosphate; Validoxylamine A 7'-phosphate; 2-Amino-5-epi-valiolone; 2-Aminovalienone; Cetoniacytone B; Validamycin B; Valienol 1-phosphate; GDP-valienol; Valienol 7-phosphate

[Related pathways]
- Pentose phosphate pathway; Amino sugar and nucleotide sugar metabolism
